# Two-component system - Escherichia coli O81 ED1a (commensal)
KEGG pathway ecq02020
Organism: Escherichia coli O81 ED1a (commensal) (Prokaryotes > Bacteria > Enterobacteria > Escherichia)
Projected from a reference pathway through KEGG orthologs, so not all of it need apply to this organism.
Class: Environmental Information Processing > Signal transduction

Two-component signal transduction systems enable bacteria to sense, respond, and adapt to changes in their environment or in their intracellular state. Each two-component system consists of a sensor protein-histidine kinase (HK) and a response regulator (RR). In the prototypical two-component pathway, the sensor HK phosphorylates its own conserved His residue in response to a signal(s) in the environment. Subsequently, the phosphoryl group of HK is transferred onto a specific Asp residue on the RR. The activated RR can then effect changes in cellular physiology, often by regulating gene expression. Two-component pathways thus often enable cells to sense and respond to stimuli by inducing changes in transcription.

Interactions and regulation (reference wiring, genes placed by orthology):
- Key: -> activation, -| inhibition, => induced expression, =| repressed expression, --- binding, -+- dissociation, ..> indirect effect, -/- lost interaction, ... state change.
- Orthophosphate is linked to phoR (relation type not given)
- phoR -> phoB (phosphorylation)
- phoB => phoA
- Nitrate/Nitrite is linked to narX and narQ (relation type not given)
- narX -> narL (phosphorylation)
- narL =| frdA; frdB; frdC; frdD
- narL => narG/narZ; narH/narY; narJ/narW; narI/narV; fdnG; fdnH; fdnI
- narQ -> narP; narL (phosphorylation)
- narP => fdnG; fdnH; fdnI
- Magnesium cation is linked to phoQ (relation type not given)
- phoQ -> phoP (phosphorylation)
- Polymyxin B is linked to phoQ (relation type not given)
- Potassium cation is linked to envZ (relation type not given)
- envZ -> ompR (phosphorylation)
- ompR => ompC; ompF/ECED1_2231 [ompF]
- D-Glucose 6-phosphate is linked to uhpC/ECED1_5043 [uhpC] (relation type not given)
- uhpC/ECED1_5043 [uhpC] -> uhpB
- uhpB -> uhpA (phosphorylation)
- uhpA => uhpT
- L-Fucose is linked to ECED1_5044 [fusK] (relation type not given)
- ECED1_5044 [fusK] -> ECED1_5045 [fusR] (phosphorylation)
- rstB -> rstA (phosphorylation)
- cpxA -> cpxR (phosphorylation)
- cpxR => degP; yqjB
- yqjB -> envZ
- creC -> creB (phosphorylation)
- D-Glucose is linked to the complex of rcsC + rcsF (relation type not given)
- the complex of rcsC + rcsF -> rcsD (phosphorylation)
- rcsD -> the complex of rcsA + rcsB (phosphorylation)
- sdiA -> uvrY
- csrA => barA
- barA -> uvrY (phosphorylation)
- Fe3+ is linked to basS (relation type not given)
- basS -> basR (phosphorylation)
- basR => yfbE
- Copper is linked to cusS (relation type not given)
- cusS -> cusR (phosphorylation)
- cusR => cusC; cusF; cusB; cusA
- baeS -> baeR (phosphorylation)
- baeR => mdtD; acrD
- baeR =| mdtA; mdtB; mdtC
- evgS -> evgA (phosphorylation)
- evgA =| emrK; emrY
- evgA => ECED1_1644 [safA]
- ECED1_1644 [safA] -> phoQ
- Trimethylamine N-oxide is linked to torS (relation type not given)
- torS -> torR (phosphorylation)
- torR => torC; torA; torD
- L-Noradrenaline/L-Adrenaline -> qseC
- qseC -> qseB (phosphorylation)
- qseB => fliC; fliA; motA; flhD; flhC
- Potassium cation -> kdpD
- kdpD -> kdpE (phosphorylation)
- kdpE => kdpA; kdpB; kdpC
- Ubiquinone/Menaquinone/2-Demethylmenaquinone -| arcB
- arcB -> arcA (phosphorylation)
- glnD -> glnB
- glnB -> glnL
- glnL -> glnG (phosphorylation)
- glnG => glnA
- Acetoacetate is linked to atoS (relation type not given)
- atoS -> atoC (phosphorylation)
- atoC => atoD; atoA; atoE; atoB/yqeF
- Zinc cation/Lead is linked to zraS (relation type not given)
- zraS -> zraR (phosphorylation)
- zraR => zraP
- Nitrogen is linked to glnL (relation type not given)
- Succinate/(S)-Malate/L-Aspartate is linked to ECED1_4779 [dctB] (relation type not given)
- ECED1_4779 [dctB] -> dctD (phosphorylation)
- dctD => dctA
- L-Noradrenaline/L-Adrenaline is linked to qseC (relation type not given)
- qseC -> yfhK (indirect effect)
- yfhK -> the complex of yfhA + rpoN (phosphorylation)
- the complex of yfhA + rpoN => ECED1_misc_RNA_51 [glmY]
- the complex of cheA + aer/tsr/tar + cheW -> cheY; cheB (phosphorylation)
- cheB -| aer/tsr/tar (demethylation)
- cheR -> aer/tsr/tar (methylation)
- Citrate is linked to citA (relation type not given)
- citA -> citB (phosphorylation)
- citB => citC; citD; citE; citF; citX; citG; citT
- Fumarate is linked to dcuS (relation type not given)
- dcuS -> dcuR (phosphorylation)
- dcuR => dcuB
- Pyruvate -> yehU
- yehU -> yehT (phosphorylation)
- yehT => yjiY
- Pyruvate -> ypdA
- ypdA -> ypdB (phosphorylation)
- ypdB => yhjX
- flgM -| fliA

Genes:
- phoR (ECED1_0422): sensory histidine kinase in two-component regulatory system with PhoB [K07636; EC 2.7.13.3]
- phoB (ECED1_0421): DNA-binding response regulator in two-component regulatory system with PhoR (or CreC) [K07657]
- phoA (ECED1_0406): bacterial alkaline phosphatase [K01077; EC 3.1.3.1]
- pstS (ECED1_4418): phosphate transporter subunit; periplasmic-binding component of ABC superfamily [K02040]
- phoQ (ECED1_1273): sensory histidine kinase in two-compoent regulatory system with PhoP [K07637; EC 2.7.13.3]
- phoP (ECED1_1274): DNA-binding response regulator in two-component regulatory system with PhoQ [K07660]
- envZ (ECED1_4064): sensory histidine kinase in two-component regulatory system with OmpR [K07638; EC 2.7.13.3]
- ompR (ECED1_4065): DNA-binding response regulator in two-component regulatory system with EnvZ [K07659]
- ompC (ECED1_2681): outer membrane porin protein C [K09475]
- ompF (ECED1_0959): outer membrane porin 1a (Ia;b;F) [K09476]
- ECED1_2231: outer membrane protein F precursor (Porin ompF) [K09476]
- cpxA (ECED1_4614): sensory histidine kinase in two-component regulatory system with CpxR [K07640; EC 2.7.13.3]
- cpxR (ECED1_4615): DNA-binding response regulator in two-component regulatory system with CpxA [K07662]
- yqjB (ECED1_3764): conserved hypothetical protein; puttaive outer membrane protein [K25864]
- rstB (ECED1_1808): sensory histidine kinase in two-component regulatory system with RstA [K07639; EC 2.7.13.3]
- rstA (ECED1_1807): DNA-binding response regulator in two-component regulatory system with RstB [K07661]
- degP (ECED1_0168): serine endoprotease (protease Do), membrane-associated [K04771; EC 3.4.21.107]
- creC (ECED1_5272): sensory histidine kinase in two-component regulatory system with CreB or PhoB, regulator of the CreBC regulon [K07641; EC 2.7.13.3]
- creB (ECED1_5271): DNA-binding response regulator in two-component regulatory system with CreC [K07663]
- baeS (ECED1_2424): sensory histidine kinase in two-component regulatory system with BaeR [K07642; EC 2.7.13.3]
- baeR (ECED1_2425): DNA-binding response regulator in two-component regulatory system with BaeS [K07664]
- mdtA (ECED1_2420): multidrug efflux system, subunit A [K07799]
- mdtB (ECED1_2421): multidrug efflux system, subunit B [K07788]
- mdtC (ECED1_2422): multidrug efflux system, subunit C [K07789]
- mdtD (ECED1_2423): multidrug efflux system protein [K18326]
- acrD (ECED1_2903): aminoglycoside/multidrug efflux system [K18324]
- basS (ECED1_4846): sensory histidine kinase in two-component regulatory system with BasR [K07643; EC 2.7.13.3]
- basR (ECED1_4847): DNA-binding response regulator in two-component regulatory system with BasS [K07771]
- yfbE (ECED1_2719): uridine 5'-(beta-1-threo-pentapyranosyl-4-ulose diphosphate) aminotransferase, PLP-dependent [K07806; EC 2.6.1.87]
- cusS (ECED1_0562): sensory histidine kinase in two-component regulatory system with CusR, senses copper ions [K07644; EC 2.7.13.3]
- cusR (ECED1_0563): DNA-binding response regulator in two-component regulatory system with CusS [K07665]
- cusC (ECED1_0564): copper/silver efflux system, outer membrane component [K07796]
- cusF (ECED1_0565): periplasmic copper-binding protein [K07810]
- cusB (ECED1_0566): copper/silver efflux system, membrane fusion protein [K07798]
- cusA (ECED1_0567): copper/silver efflux system, membrane component [K07787]
- qseC (ECED1_3683): sensory histidine kinase in two-component regulatory system with QseB [K07645; EC 2.7.13.3]
- qseB (ECED1_3682): DNA-binding response regulator in two-component regulatory system with QseC [K07666]
- flhD (ECED1_2160): DNA-binding transcriptional dual regulator with FlhC [K02403]
- flhC (ECED1_2159): DNA-binding transcriptional dual regulator with FlhD [K02402]
- fliC (ECED1_2188): Flagellin (Phase 1-C flagellin) [K02406]
- fliA (ECED1_2187): RNA polymerase, sigma 28 (sigma F) factor [K02405]
- motA (ECED1_2158): proton conductor component of flagella motor [K02556]
- kdpD (ECED1_0674): fused sensory histidine kinase in two-component regulatory system with KdpE: signal sensing protein; sensory histidine kinase [K07646; EC 2.7.13.3]
- kdpE (ECED1_0673): DNA-binding response regulator in two-component regulatory system with KdpD [K07667]
- kdpA (ECED1_0677): potassium translocating ATPase, subunit A [K01546]
- kdpB (ECED1_0676): potassium translocating ATPase, subunit B [K01547; EC 7.2.2.6]
- kdpC (ECED1_0675): potassium translocating ATPase, subunit C [K01548]
- torS (ECED1_1070): hybrid sensory histidine kinase in two-component regulatory system with TorR [K07647; EC 2.7.13.3]
- torR (ECED1_1072): DNA-binding response regulator in two-component regulatory system with TorS [K07772]
- torC (ECED1_1073): trimethylamine N-oxide (TMAO) reductase I, cytochrome c-type subunit [K03532]
- torA (ECED1_1074): trimethylamine N-oxide (TMAO) reductase I, catalytic subunit [K07811; EC 1.7.2.3]
- torD (ECED1_1075): chaperone involved in maturation of TorA subunit of trimethylamine N-oxide reductase system I [K03533]
- arcB (ECED1_3868): hybrid sensory histidine kinase in two-component regulatory system with ArcA [K07648; EC 2.7.13.3]
- arcA (ECED1_5274): DNA-binding response regulator in two-component regulatory system with ArcB or CpxA [K07773]
- conserved hypothetical protein (ECED1_4529): putative membrane protein [K07793]
- ECED1_4530: putative permease subunit [K07794]
- ECED1_4531: putative periplasmic binding protein [K07795]
- dnaA (ECED1_4393): chromosomal replication initiator protein DnaA, DNA-binding transcriptional dual regulator [K02313]
- citA (ECED1_0616): sensory histidine kinase in two-component regulatory system with citB [K07700; EC 2.7.13.3]
- citB (ECED1_0617): DNA-binding response regulator in two-component regulatory system with citA [K07702]
- citC (ECED1_0615): citrate lyase synthetase [K01910; EC 6.2.1.22]
- citD (ECED1_0614): citrate lyase, acyl carrier (gamma) subunit [K01646]
- citE (ECED1_0613): citrate lyase, citryl-ACP lyase (beta) subunit [K01644; EC 4.1.3.34]
- citF (ECED1_0612): citrate lyase, citrate-ACP transferase (alpha) subunit [K01643; EC 2.8.3.10]
- citX (ECED1_0611): apo-citrate lyase phosphoribosyl-dephospho-CoA transferase [K05964; EC 2.7.7.61]
- citG (ECED1_0610): triphosphoribosyl-dephospho-CoA transferase [K05966; EC 2.4.2.52]
- citT (ECED1_0609): citrate:succinate antiporter [K09477]
- dcuS (ECED1_4859): sensory histidine kinase in two-component regulatory system with DcuR, regulator of anaerobic fumarate respiration [K07701; EC 2.7.13.3]
- dcuR (ECED1_4858): DNA-binding response regulator in two-component regulatory system with DcuS [K07703]
- dcuB (ECED1_4856): C4-dicarboxylate antiporter [K07792]
- sfcA (ECED1_1632): malate dehydrogenase, (decarboxylating, NAD-requiring) (malic enzyme) [K00027; EC 1.1.1.38]
- yehU (ECED1_2482): sensory kinase in two-component system with YehT [K27882; EC 2.7.13.3]
- yehT (ECED1_2481): response regulator in two-component system with YehU [K27883]
- yjiY (ECED1_5219): conserved hypothetical protein; putative inner membrane protein [K23676]
- ypdA (ECED1_2827): putative sensory kinase in two-component system with YpdB [K27884; EC 2.7.13.3]
- ypdB (ECED1_2828): putative response regulator in two-component system with YpdA [K27885]
- yhjX (ECED1_4232): putative transporter [K08177]
- narX (ECED1_1371): sensory histidine kinase in two-component regulatory system with NarL [K07673; EC 2.7.13.3]
- narL (ECED1_1370): DNA-binding response regulator in two-component regulatory system with NarX (or NarQ) [K07684]
- narQ (ECED1_2902): sensory histidine kinase in two-component regulatory system with NarP (NarL) [K07674; EC 2.7.13.3]
- narP (ECED1_2658): DNA-binding response regulator in two-component regulatory system with NarQ or NarX [K07685]
- narG (ECED1_1374): nitrate reductase 1, alpha subunit [K00370; EC 1.7.5.1, 1.7.99.-]
- narZ (ECED1_1621): nitrate reductase 2 (NRZ), alpha subunit [K00370; EC 1.7.5.1, 1.7.99.-]
- narH (ECED1_1375): nitrate reductase 1, beta (Fe-S) subunit [K00371; EC 1.7.5.1, 1.7.99.-]
- narY (ECED1_1620): nitrate reductase 2 (NRZ), beta subunit [K00371; EC 1.7.5.1, 1.7.99.-]
- narI (ECED1_1377): nitrate reductase 1, gamma (cytochrome b(NR)) subunit [K00374; EC 1.7.5.1, 1.7.99.-]
- narV (ECED1_1618): nitrate reductase 2 (NRZ), gamma subunit [K00374; EC 1.7.5.1, 1.7.99.-]
- narJ (ECED1_1376): molybdenum-cofactor-assembly chaperone subunit (delta subunit) of nitrate reductase 1 [K00373]
- narW (ECED1_1619): nitrate reductase 2 (NRZ), delta subunit (assembly subunit) [K00373]
- fdnG (ECED1_1624): formate dehydrogenase-N, alpha subunit, nitrate-inducible [K08348; EC 1.17.5.3]
- fdnH (ECED1_1626): formate dehydrogenase-N, Fe-S (beta) subunit, nitrate-inducible [K08349]
- fdnI (ECED1_1627): formate dehydrogenase-N, cytochrome B556 (gamma) subunit, nitrate-inducible [K08350]
- frdA (ECED1_4943): fumarate reductase (anaerobic) catalytic and NAD/flavoprotein subunit [K00244; EC 1.3.5.1]
- frdB (ECED1_4942): fumarate reductase (anaerobic), Fe-S subunit [K00245; EC 1.3.5.1]
- frdC (ECED1_4941): fumarate reductase (anaerobic), membrane anchor subunit [K00246]
- frdD (ECED1_4940): fumarate reductase (anaerobic), membrane anchor subunit [K00247]
- uhpC (ECED1_4362): membrane protein regulates uhpT expression [K07783]
- ECED1_5043: putative regulatory protein similar to uhpC [K07783]
- uhpB (ECED1_4363): sensory histidine kinase in two-component regulatory sytem with UhpA [K07675; EC 2.7.13.3]
- uhpA (ECED1_4364): DNA-binding response regulator in two-component regulatory system wtih UhpB [K07686]
- uhpT (ECED1_4361): hexose phosphate transporter [K07784]
- ECED1_5044: putative sensor histidine protein kinase (uhpB-like) [K20263; EC 2.7.13.3]
- ECED1_5045: putative response regulator similar to uhpA; hexosephosphate transport [K20264]
- rcsF (ECED1_0203): conserved hypothetical protein; putative outer membrane protein, signal [K06080]
- rcsC (ECED1_2684): hybrid sensory kinase in two-component regulatory system with RcsB and YojN [K07677; EC 2.7.13.3]
- rcsD (ECED1_2682): phosphotransfer intermediate protein in two-component regulatory system with RcsBC [K07676; EC 2.7.13.3]
- rcsA (ECED1_2218): DNA-binding transcriptional activator, co-regulator with RcsB [K07781]
- rcsB (ECED1_2683): DNA-binding response regulator in two-component regulatory system with RcsC and YojN [K07687]
- barA (ECED1_3239): hybrid sensory histidine kinase, in two-component regulatory system with UvrY [K07678; EC 2.7.13.3]
- uvrY (ECED1_2179): DNA-binding response regulator in two-component regulatory system with BarA [K07689]
- sdiA (ECED1_2181): DNA-binding transcriptional activator [K07782]
- csrA (ECED1_3145): pleiotropic regulatory protein for carbon source metabolism [K03563]
- evgS (ECED1_2817): hybrid sensory histidine kinase in two-component regulatory system with EvgA [K07679; EC 2.7.13.3]
- evgA (ECED1_2816): DNA-binding response regulator in two-component regulatory system with EvgS [K07690]
- emrK (ECED1_2815): EmrKY-TolC multidrug resistance efflux pump, membrane fusion protein component [K07797]
- emrY (ECED1_2814): putative multidrug efflux system [K07786]
- ECED1_1644: Conserved hypothetical protein [K23236]
- ampC (ECED1_4939): beta-lactamase/D-alanine carboxypeptidase [K01467; EC 3.5.2.6]
- aufF (ECED1_4093): putative fimbrial chaperone AufF [K07346]
- aufB (ECED1_4099): putative fimbrial chaperone AufB [K07346]
- lpfB (ECED1_4230): Chaperone protein lpfB precursor [K07346]
- fimC (ECED1_5201): chaperone, periplasmic [K07346]
- htrE (ECED1_0144): outer membrane usher protein [K07347]
- yehB (ECED1_2465): conserved hypothetical protein; putative outer membrane protein [K07347]
- aufC (ECED1_4098): putative outer membrane export usher protein AufC [K07347]
- lpfC (ECED1_4229): Outer membrane usher protein lpfC precursor [K07347]
- fimD-fimH (ECED1_5202): Outer membrane usher protein fimD [Precursor] and minor component of type 1 fimbriae [Precursor] [K07347]
- glnD (ECED1_0172): uridylyltransferase [K00990; EC 2.7.7.59]
- glnB (ECED1_2980): regulatory protein P-II for glutamine synthetase [K04751]
- glnL (ECED1_4570): sensory histidine kinase in two-component regulatory system with GlnG [K07708; EC 2.7.13.3]
- glnG (ECED1_4569): fused DNA-binding response regulator in two-component regulatory system with GlnL: response regulator; sigma54 interaction protein [K07712]
- glnA (ECED1_4571): glutamine synthetase [K01915; EC 6.3.1.2]
- zraS (ECED1_4710): sensory histidine kinase in two-component regulatory system with ZraR [K07709; EC 2.7.13.3]
- zraR (ECED1_4711): fused DNA-binding response regulator in two-component regulatory system with ZraS: response regulator; sigma54 interaction protein [K07713]
- zraP (ECED1_4709): Zn-binding periplasmic protein [K07803]
- atoS (ECED1_2685): sensory histidine kinase in two-component regulatory system with AtoC [K07710; EC 2.7.13.3]
- atoC (ECED1_2686): fused response regulator of ato opeon, in two-component system with AtoS: response regulator; sigma54 interaction protein [K07714]
- atoD (ECED1_2687): acetyl-CoA:acetoacetyl-CoA transferase, alpha subunit [K01034; EC 2.8.3.8, 2.8.3.9]
- atoA (ECED1_2688): acetyl-CoA:acetoacetyl-CoA transferase, beta subunit [K01035; EC 2.8.3.8, 2.8.3.9]
- atoE (ECED1_2690): short chain fatty acid transporter [K02106]
- atoB (ECED1_2691): acetyl-CoA acetyltransferase [K00626; EC 2.3.1.9]
- yqeF (ECED1_3301): Acetyl-CoA acetyltransferase [K00626; EC 2.3.1.9]
- ECED1_4779: putative C4-dicarboxylate transport sensor protein (dctB-like) [K10125; EC 2.7.13.3]
- dctD (ECED1_4778): C4-dicarboxylate transport transcriptional regulatory protein [K10126]
- dctA (ECED1_4206): C4-dicarboxylic acid, orotate and citrate transporter [K11103]
- rpoN (ECED1_3860): RNA polymerase, sigma 54 (sigma N) factor [K03092]
- yfhK (ECED1_2983): putative sensory kinase in two-component system [K07711; EC 2.7.13.3]
- yfhA (ECED1_2981): putative DNA-binding response regulator in two-component system [K07715]
- ECED1_misc_RNA_51: ryfA [K15841]
- hyaA (ECED1_1056): hydrogenase 1, small subunit [K06282; EC 1.12.99.6]
- hybO (ECED1_3647): hydrogenase 2, small subunit [K06282; EC 1.12.99.6]
- hyaB (ECED1_1057): hydrogenase 1, large subunit [K06281; EC 1.12.99.6]
- hybC (ECED1_3644): hydrogenase 2, large subunit [K06281; EC 1.12.99.6]
- hyaC (ECED1_1058): hydrogenase 1, b-type cytochrome subunit [K03620]
- cheR (ECED1_2152): chemotaxis regulator, protein-glutamate methyltransferase [K00575; EC 2.1.1.80]
- tsr (ECED1_5220): methyl-accepting chemotaxis protein I, serine sensor receptor [K05874]
- tar (ECED1_2154): methyl-accepting chemotaxis protein II [K05875]
- aer (ECED1_3740): fused signal transducer for aerotaxis sensory component; methyl accepting chemotaxis component [K03776]
- cheW (ECED1_2155): purine-binding chemotaxis protein [K03408]
- cheA (ECED1_2156): fused chemotactic sensory histidine kinase in two-component regulatory system with CheB and CheY: sensory histidine kinase; signal sensing protein [K03407; EC 2.7.13.3]
- cheY (ECED1_2150): chemotaxis regulator transmitting signal to flagellar motor component [K03413]
- cheB (ECED1_2151): fused chemotaxis regulator; protein-glutamate methylesterase in two-component regulatory system with CheA [K03412; EC 3.1.1.61, 3.5.1.44]
- ECED1_3672: putative c4-dicarboxylate transport system binding protein; putative secreted protein [K11688]
- yiaO (ECED1_4268): transporter [K11688]
- ECED1_5223: putative C4-dicarboxylate-binding periplasmic protein (dctP-like) [K11688]
- putative membrane protein (ECED1_3673): putative TRAP-type C4-dicarboxylate transport system, small permease component [K11689]
- yiaM (ECED1_4266): transporter YiaM [K11689]
- ECED1_5222: putative tripartite ATP-independent periplasmic transporter (dctQ-like) [K11689]
- ygiK (ECED1_3674): c4-dicarboxylate permease [K11690]
- yiaN (ECED1_4267): transporter [K11690]
- ECED1_5221: putative C4-dicarboxylate transporter, large permease protein (dctM-like) [K11690]
- gltL (ECED1_0642): glutamate and aspartate transporter subunit; ATP-binding component of ABC superfamily [K10004; EC 7.4.2.1]
- gltK (ECED1_0643): glutamate and aspartate transporter subunit; membrane component of ABC superfamily [K10002]
- gltJ (ECED1_0644): glutamate and aspartate transporter subunit; membrane component of ABC superfamily [K10003]
- gltI (ECED1_0645): glutamate and aspartate transporter subunit; periplasmic-binding component of ABC superfamily [K10001]
- crp (ECED1_4021): DNA-binding transcriptional dual regulator [K10914]
- ybaS (ECED1_0511): amidase, possibly glutaminase [K01425; EC 3.5.1.2]
- cydA (ECED1_0700): cytochrome d terminal oxidase, subunit I [K00425; EC 7.1.1.7]
- appC (ECED1_1062): cytochrome bd-II oxidase, subunit I [K00425; EC 7.1.1.7]
- cydB (ECED1_0701): cytochrome d terminal oxidase, subunit II [K00426; EC 7.1.1.7]
- appB (ECED1_1063): cytochrome bd-II oxidase, subunit II [K00426; EC 7.1.1.7]
- tolC (ECED1_3701): transport channel [K12340]
- wza (ECED1_2408): lipoprotein required for capsular polysaccharide translocation through the outer membrane [K01991]
- wzb (ECED1_2407): protein-tyrosine phosphatase [K25307; EC 3.1.3.48]
- wzc (ECED1_2406): protein-tyrosine kinase [K16692; EC 2.7.10.3]
- rffE (ECED1_4471): UDP-N-acetyl glucosamine-2-epimerase [K01791; EC 5.1.3.14]
- rffD (ECED1_4472): UDP-N-acetyl-D-mannosaminuronic acid dehydrogenase [K02472; EC 1.1.1.336]
- ybhC (ECED1_0736): pectin methylesterase [K01051; EC 3.1.1.11]
- fecI (ECED1_5158): RNA polymerase, sigma 19 factor; KpLE2 phage-like element [K23514]
- fecR (ECED1_5157): transmembrane signal transducer for ferric citrate transport; KpLE2 phage-like element [K07165]
- flgM (ECED1_1215): anti-sigma factor for FliA (sigma 28) [K02398]
